EMBL GEMs Muribaculum intestinale YL27: Histidine metabolism
Organism: Muribaculum intestinale YL27
10 reactions and 9 genes.
The model file names no subsystems; reactions are grouped by the subsystem or pathway that their identifiers have in BiGG, VMH, KEGG or MetaCyc, so a group may be only a fragment of its pathway.

reaction | equation | compartment | EC | gene rule | PMID
Phosphoribosylpyrophosphate synthetase | ATP + Alpha-D-Ribose 5-phosphate ⇌ AMP + H+ + 5-Phospho-alpha-D-ribose 1-diphosphate | cytosol | 2.7.6.1 | A4V02_RS00615 | -
ATP phosphoribosyltransferase | ATP + 5-Phospho-alpha-D-ribose 1-diphosphate → Diphosphate + 1-(5-Phosphoribosyl)-ATP | cytosol | 2.4.2.17 | hisG | -
Phosphoribosyl-ATP pyrophosphatase | H2O + 1-(5-Phosphoribosyl)-ATP → H+ + Diphosphate + 1-(5-Phosphoribosyl)-AMP | cytosol | 3.6.1.31 | hisIE | -
Phosphoribosyl-AMP cyclohydrolase | H2O + 1-(5-Phosphoribosyl)-AMP → 1-(5-Phosphoribosyl)-5-[(5-phosphoribosylamino)methylideneamino]imidazole-4-carboxamide | cytosol | 3.5.4.19 | hisIE | -
1-(5-phosphoribosyl)-5-[(5-phosphoribosylamino)methylideneamino)imidazole-4-carboxamide isomerase | 1-(5-Phosphoribosyl)-5-[(5-phosphoribosylamino)methylideneamino]imidazole-4-carboxamide ⇌ 5-[(5-phospho-1-deoxyribulos-1-ylamino)methylideneamino]-1-(5-phosphoribosyl)imidazole-4-carboxamide | cytosol | 5.3.1.16 | A4V02_RS04820 | -
Imidazole-glycerol-3-phosphate synthase | L-Glutamine + 5-[(5-phospho-1-deoxyribulos-1-ylamino)methylideneamino]-1-(5-phosphoribosyl)imidazole-4-carboxamide → 5-Amino-1-(5-Phospho-D-ribosyl)imidazole-4-carboxamide + D-erythro-1-(Imidazol-4-yl)glycerol 3-phosphate + L-Glutamate + H+ | cytosol | 4.1.3.- | hisF | -
Imidazoleglycerol-phosphate dehydratase | D-erythro-1-(Imidazol-4-yl)glycerol 3-phosphate → H2O + 3-(Imidazol-4-yl)-2-oxopropyl phosphate | cytosol | 4.2.1.19 | WP_068960231.1 | -
Histidinol-phosphate transaminase | L-Glutamate + 3-(Imidazol-4-yl)-2-oxopropyl phosphate → 2-Oxoglutarate + L-Histidinol phosphate | cytosol | 2.6.1.9 | hisC | -
Histidinol-phosphatase | H2O + L-Histidinol phosphate → L-Histidinol + Phosphate | cytosol | 3.1.3.15 | WP_068960231.1 or A4V02_RS10765 | -
Histidinol dehydrogenase | H2O + L-Histidinol + 2 NAD+ → 3 H+ + L-Histidine + 2 NADH | cytosol | 1.1.1.23 | hisD | -

Genes: hisG, hisD, WP_068960231.1, A4V02_RS10765, hisC, hisF, hisIE, A4V02_RS04820, A4V02_RS00615